One subsystem of TBhypo3463Balanced (celawson87/reverseEcology), a genome-scale metabolic model of an organism or community that the file does not name: 9 reactions and 1 gene.

reaction | equation | compartment | EC | gene rule | PMID
ATP:nucleoside-diphosphate phosphatransferase | ATP + dUDP <-> ADP + dUTP | cytoplasm | 2.7.4.6 | kb|g.234903.CDS.901 | -
ATP:nucleoside-diphosphate phosphatransferase | ATP + UDP <-> ADP + UTP | cytoplasm | 2.7.4.6 | kb|g.234903.CDS.901 | -
ATP:nucleoside-diphosphate phosphatransferase | ATP + dADP <-> ADP + dATP | cytoplasm | 2.7.4.6 | kb|g.234903.CDS.901 | -
ATP:nucleoside-diphosphate phosphatransferase | ATP + CDP <-> ADP + CTP | cytoplasm | 2.7.4.6 | kb|g.234903.CDS.901 | -
ATP:nucleoside-diphosphate phosphatransferase | ATP + dCDP <-> ADP + dCTP | cytoplasm | 2.7.4.6 | kb|g.234903.CDS.901 | -
ATP:nucleoside-diphosphate phosphatransferase | ATP + IDP <-> ADP + ITP | cytoplasm | 2.7.4.6 | kb|g.234903.CDS.901 | -
ATP:nucleoside-diphosphate phosphatransferase | ATP + dTDP <-> ADP + TTP | cytoplasm | 2.7.4.6 | kb|g.234903.CDS.901 | -
ATP:nucleoside-diphosphate phosphatransferase | ATP + dGDP <-> ADP + dGTP | cytoplasm | 2.7.4.6 | kb|g.234903.CDS.901 | -
ATP:nucleoside-diphosphate phosphatransferase | ATP + GDP <-> ADP + GTP | cytoplasm | 2.7.4.6 | kb|g.234903.CDS.901 | -

Subsystem: Purine conversions|pyrimidine conversions